Model Exported from COBRA Toolbox (hongzhonglu/yeast_GEM_multi_omics_analysis): Glycerophospholipid metabolism (part 3 of 3)
Organism: Saccharomyces cerevisiae S288C
368 reactions and 23 genes.

232. CL synthase (1-16:0, 2-18:1, 3-16:1, 4-18:1), mitochondrial membrane
   CDP-diacylglycerol (1-16:0, 2-18:1) + phosphatidylglycerol (1-16:1, 2-18:1) => 2 H+ + CMP + cardiolipin (1-16:0, 2-18:1, 3-16:1, 4-18:1)  (cytoplasm)
   Genes: CRD1
   Note: model.S(1588,1269) curated (PR #222)

233. lysoPI acyltransferase (1-18:0, 2-16:1), ER membrane
   stearoyl-CoA + sn-2-acyl-1-lysophosphatidylinositol (16:1) <=> CoA + 1-phosphatidyl-1D-myo-inositol (1-18:0, 2-16:1)  (cytoplasm)
   Genes: CST26

234. lysoPI acyltransferase (1-18:0, 2-18:1), ER membrane
   stearoyl-CoA + sn-2-acyl-1-lysophosphatidylinositol (18:1) <=> CoA + 1-phosphatidyl-1D-myo-inositol (1-18:0, 2-18:1)  (cytoplasm)
   Genes: CST26

235. PS decarboxylase (1-16:0, 2-16:1), Golgi membrane
   phosphatidyl-L-serine (1-16:0, 2-16:1) => CO2 + phosphatidylethanolamine (1-16:0, 2-16:1)  (cytoplasm)
   Genes: PSD2
   Note: model.S(1640,1164) curated (PR #222)

236. PS decarboxylase (1-16:1, 2-16:1), Golgi membrane
   phosphatidyl-L-serine (1-16:1, 2-16:1) => CO2 + phosphatidylethanolamine (1-16:1, 2-16:1)  (cytoplasm)
   Genes: PSD2
   Note: model.S(1640,1165) curated (PR #222)

237. PS decarboxylase (1-18:0, 2-16:1), Golgi membrane
   phosphatidyl-L-serine (1-18:0, 2-16:1) => CO2 + phosphatidylethanolamine (1-18:0, 2-16:1)  (cytoplasm)
   Genes: PSD2
   Note: model.S(1640,1166) curated (PR #222)

238. PS decarboxylase (1-18:1, 2-16:1), Golgi membrane
   phosphatidyl-L-serine (1-18:1, 2-16:1) => CO2 + phosphatidylethanolamine (1-18:1, 2-16:1)  (cytoplasm)
   Genes: PSD2
   Note: model.S(1640,1167) curated (PR #222)

239. PS decarboxylase (1-16:0, 2-18:1), Golgi membrane
   phosphatidyl-L-serine (1-16:0, 2-18:1) => CO2 + phosphatidylethanolamine (1-16:0, 2-18:1)  (cytoplasm)
   Genes: PSD2
   Note: model.S(1640,1168) curated (PR #222)

240. PS decarboxylase (1-16:1, 2-18:1), Golgi membrane
   phosphatidyl-L-serine (1-16:1, 2-18:1) => CO2 + phosphatidylethanolamine (1-16:1, 2-18:1)  (cytoplasm)
   Genes: PSD2
   Note: model.S(1640,1169) curated (PR #222)

241. PS decarboxylase (1-18:0, 2-18:1), Golgi membrane
   phosphatidyl-L-serine (1-18:0, 2-18:1) => CO2 + phosphatidylethanolamine (1-18:0, 2-18:1)  (cytoplasm)
   Genes: PSD2
   Note: model.S(1640,1170) curated (PR #222)

242. PS decarboxylase (1-18:1, 2-18:1), Golgi membrane
   phosphatidyl-L-serine (1-18:1, 2-18:1) => CO2 + phosphatidylethanolamine (1-18:1, 2-18:1)  (cytoplasm)
   Genes: PSD2
   Note: model.S(1640,1171) curated (PR #222)

243. PS decarboxylase (1-16:0, 2-16:1), vacuolar membrane
   phosphatidyl-L-serine (1-16:0, 2-16:1) => CO2 + phosphatidylethanolamine (1-16:0, 2-16:1)  (cytoplasm)
   Genes: PSD2
   Note: model.S(1658,1172) curated (PR #222)

244. PS decarboxylase (1-16:1, 2-16:1), vacuolar membrane
   phosphatidyl-L-serine (1-16:1, 2-16:1) => CO2 + phosphatidylethanolamine (1-16:1, 2-16:1)  (cytoplasm)
   Genes: PSD2
   Note: model.S(1658,1173) curated (PR #222)

245. PS decarboxylase (1-18:0, 2-16:1), vacuolar membrane
   phosphatidyl-L-serine (1-18:0, 2-16:1) => CO2 + phosphatidylethanolamine (1-18:0, 2-16:1)  (cytoplasm)
   Genes: PSD2
   Note: model.S(1658,1174) curated (PR #222)

246. PS decarboxylase (1-18:1, 2-16:1), vacuolar membrane
   phosphatidyl-L-serine (1-18:1, 2-16:1) => CO2 + phosphatidylethanolamine (1-18:1, 2-16:1)  (cytoplasm)
   Genes: PSD2
   Note: model.S(1658,1175) curated (PR #222)

247. PS decarboxylase (1-16:0, 2-18:1), vacuolar membrane
   phosphatidyl-L-serine (1-16:0, 2-18:1) => CO2 + phosphatidylethanolamine (1-16:0, 2-18:1)  (cytoplasm)
   Genes: PSD2
   Note: model.S(1658,1176) curated (PR #222)

248. PS decarboxylase (1-16:1, 2-18:1), vacuolar membrane
   phosphatidyl-L-serine (1-16:1, 2-18:1) => CO2 + phosphatidylethanolamine (1-16:1, 2-18:1)  (cytoplasm)
   Genes: PSD2
   Note: model.S(1658,1177) curated (PR #222)

249. PS decarboxylase (1-18:0, 2-18:1), vacuolar membrane
   phosphatidyl-L-serine (1-18:0, 2-18:1) => CO2 + phosphatidylethanolamine (1-18:0, 2-18:1)  (cytoplasm)
   Genes: PSD2
   Note: model.S(1658,1178) curated (PR #222)

250. PS decarboxylase (1-18:1, 2-18:1), vacuolar membrane
   phosphatidyl-L-serine (1-18:1, 2-18:1) => CO2 + phosphatidylethanolamine (1-18:1, 2-18:1)  (cytoplasm)
   Genes: PSD2
   Note: model.S(1658,1179) curated (PR #222)

251. ethanolaminephosphotransferase (1-16:0, 2-16:1), ER membrane
   diglyceride (1-16:0, 2-16:1) + CDP-ethanolamine => H+ + CMP + phosphatidylethanolamine (1-16:0, 2-16:1)  (cytoplasm)
   Genes: EPT1

252. PE methyltransferase (1-16:0, 2-16:1), ER membrane
   phosphatidylethanolamine (1-16:0, 2-16:1) + S-adenosyl-L-methionine => H+ + S-adenosyl-L-homocysteine + phosphatidyl-N-methylethanolamine (1-16:0, 2-16:1)  (cytoplasm)
   Genes: CHO2 or OPI3

253. phosphatidyl-N-methylethanolamine methyltransferase (1-16:0, 2-16:1), ER membrane
   S-adenosyl-L-methionine + phosphatidyl-N-methylethanolamine (1-16:0, 2-16:1) => H+ + S-adenosyl-L-homocysteine + phosphatidyl-N,N-dimethylethanolamine (1-16:0, 2-16:1)  (cytoplasm)
   Genes: OPI3

254. phosphatidyl-N,N-dimethylethanolamine methyltransferase (1-16:0, 2-16:1), ER membrane
   S-adenosyl-L-methionine + phosphatidyl-N,N-dimethylethanolamine (1-16:0, 2-16:1) => H+ + S-adenosyl-L-homocysteine + phosphatidylcholine (1-16:0, 2-16:1)  (cytoplasm)
   Genes: OPI3

255. ethanolaminephosphotransferase (1-16:1, 2-16:1), ER membrane
   diglyceride (1-16:1, 2-16:1) + CDP-ethanolamine => H+ + CMP + phosphatidylethanolamine (1-16:1, 2-16:1)  (cytoplasm)
   Genes: EPT1

256. PE methyltransferase (1-16:1, 2-16:1), ER membrane
   S-adenosyl-L-methionine + phosphatidylethanolamine (1-16:1, 2-16:1) => H+ + S-adenosyl-L-homocysteine + phosphatidyl-N-methylethanolamine (1-16:1, 2-16:1)  (cytoplasm)
   Genes: CHO2 or OPI3

257. phosphatidyl-N-methylethanolamine methyltransferase (1-16:1, 2-16:1), ER membrane
   S-adenosyl-L-methionine + phosphatidyl-N-methylethanolamine (1-16:1, 2-16:1) => H+ + S-adenosyl-L-homocysteine + phosphatidyl-N,N-dimethylethanolamine (1-16:1, 2-16:1)  (cytoplasm)
   Genes: OPI3

258. phosphatidyl-N,N-dimethylethanolamine methyltransferase (1-16:1, 2-16:1), ER membrane
   S-adenosyl-L-methionine + phosphatidyl-N,N-dimethylethanolamine (1-16:1, 2-16:1) => H+ + S-adenosyl-L-homocysteine + phosphatidylcholine (1-16:1, 2-16:1)  (cytoplasm)
   Genes: OPI3

259. ethanolaminephosphotransferase (1-18:0, 2-16:1), ER membrane
   diglyceride (1-18:0, 2-16:1) + CDP-ethanolamine => H+ + CMP + phosphatidylethanolamine (1-18:0, 2-16:1)  (cytoplasm)
   Genes: EPT1

260. PE methyltransferase (1-18:0, 2-16:1), ER membrane
   S-adenosyl-L-methionine + phosphatidylethanolamine (1-18:0, 2-16:1) => H+ + S-adenosyl-L-homocysteine + phosphatidyl-N-methylethanolamine (1-18:0, 2-16:1)  (cytoplasm)
   Genes: CHO2 or OPI3

261. phosphatidyl-N-methylethanolamine methyltransferase (1-18:0, 2-16:1), ER membrane
   S-adenosyl-L-methionine + phosphatidyl-N-methylethanolamine (1-18:0, 2-16:1) => H+ + S-adenosyl-L-homocysteine + phosphatidyl-N,N-dimethylethanolamine (1-18:0, 2-16:1)  (cytoplasm)
   Genes: OPI3

262. phosphatidyl-N,N-dimethylethanolamine methyltransferase (1-18:0, 2-16:1), ER membrane
   S-adenosyl-L-methionine + phosphatidyl-N,N-dimethylethanolamine (1-18:0, 2-16:1) => H+ + S-adenosyl-L-homocysteine + phosphatidylcholine (1-18:0, 2-16:1)  (cytoplasm)
   Genes: OPI3

263. ethanolaminephosphotransferase (1-18:1, 2-16:1), ER membrane
   diglyceride (1-18:1, 2-16:1) + CDP-ethanolamine => H+ + CMP + phosphatidylethanolamine (1-18:1, 2-16:1)  (cytoplasm)
   Genes: EPT1

264. PE methyltransferase (1-18:1, 2-16:1), ER membrane
   S-adenosyl-L-methionine + phosphatidylethanolamine (1-18:1, 2-16:1) => H+ + S-adenosyl-L-homocysteine + phosphatidyl-N-methylethanolamine (1-18:1, 2-16:1)  (cytoplasm)
   Genes: CHO2 or OPI3

265. ethanolaminephosphotransferase (1-16:0, 2-18:1), ER membrane
   diglyceride (1-16:0, 2-18:1) + CDP-ethanolamine => H+ + CMP + phosphatidylethanolamine (1-16:0, 2-18:1)  (cytoplasm)
   Genes: EPT1

266. PE methyltransferase (1-16:0, 2-18:1), ER membrane
   S-adenosyl-L-methionine + phosphatidylethanolamine (1-16:0, 2-18:1) => H+ + S-adenosyl-L-homocysteine + phosphatidyl-N-methylethanolamine (1-16:0, 2-18:1)  (cytoplasm)
   Genes: CHO2 or OPI3

267. phosphatidyl-N-methylethanolamine methyltransferase (1-16:0, 2-18:1), ER membrane
   S-adenosyl-L-methionine + phosphatidyl-N-methylethanolamine (1-16:0, 2-18:1) => H+ + S-adenosyl-L-homocysteine + phosphatidyl-N,N-dimethylethanolamine (1-16:0, 2-18:1)  (cytoplasm)
   Genes: OPI3

268. phosphatidyl-N,N-dimethylethanolamine methyltransferase (1-16:0, 2-18:1), ER membrane
   S-adenosyl-L-methionine + phosphatidyl-N,N-dimethylethanolamine (1-16:0, 2-18:1) => H+ + S-adenosyl-L-homocysteine + phosphatidylcholine (1-16:0, 2-18:1)  (cytoplasm)
   Genes: OPI3

269. ethanolaminephosphotransferase (1-16:1, 2-18:1), ER membrane
   diglyceride (1-16:1, 2-18:1) + CDP-ethanolamine => H+ + CMP + phosphatidylethanolamine (1-16:1, 2-18:1)  (cytoplasm)
   Genes: EPT1

270. PE methyltransferase (1-16:1, 2-18:1), ER membrane
   S-adenosyl-L-methionine + phosphatidylethanolamine (1-16:1, 2-18:1) => H+ + S-adenosyl-L-homocysteine + phosphatidyl-N-methylethanolamine (1-16:1, 2-18:1)  (cytoplasm)
   Genes: CHO2 or OPI3

271. ethanolaminephosphotransferase (1-18:0, 2-18:1), ER membrane
   diglyceride (1-18:0, 2-18:1) + CDP-ethanolamine => H+ + CMP + phosphatidylethanolamine (1-18:0, 2-18:1)  (cytoplasm)
   Genes: EPT1

272. PE methyltransferase (1-18:0, 2-18:1), ER membrane
   S-adenosyl-L-methionine + phosphatidylethanolamine (1-18:0, 2-18:1) => H+ + S-adenosyl-L-homocysteine + phosphatidyl-N-methylethanolamine (1-18:0, 2-18:1)  (cytoplasm)
   Genes: CHO2 or OPI3

273. ethanolaminephosphotransferase (1-18:1, 2-18:1), ER membrane
   diglyceride (1-18:1, 2-18:1) + CDP-ethanolamine => H+ + CMP + phosphatidylethanolamine (1-18:1, 2-18:1)  (cytoplasm)
   Genes: EPT1

274. PE methyltransferase (1-18:1, 2-18:1), ER membrane
   S-adenosyl-L-methionine + phosphatidylethanolamine (1-18:1, 2-18:1) => H+ + S-adenosyl-L-homocysteine + phosphatidyl-N-methylethanolamine (1-18:1, 2-18:1)  (cytoplasm)
   Genes: CHO2 or OPI3

275. cholinephosphotransferase (1-16:0, 2-16:1), ER membrane
   diglyceride (1-16:0, 2-16:1) + CDP-choline => H+ + CMP + phosphatidylcholine (1-16:0, 2-16:1)  (cytoplasm)
   Genes: EPT1 or CPT1

276. cholinephosphotransferase (1-16:1, 2-16:1), ER membrane
   diglyceride (1-16:1, 2-16:1) + CDP-choline => H+ + CMP + phosphatidylcholine (1-16:1, 2-16:1)  (cytoplasm)
   Genes: EPT1 or CPT1

277. cholinephosphotransferase (1-18:0, 2-16:1), ER membrane
   diglyceride (1-18:0, 2-16:1) + CDP-choline => H+ + CMP + phosphatidylcholine (1-18:0, 2-16:1)  (cytoplasm)
   Genes: EPT1 or CPT1

278. cholinephosphotransferase (1-18:1, 2-16:1), ER membrane
   diglyceride (1-18:1, 2-16:1) + CDP-choline => H+ + CMP + phosphatidylcholine (1-18:1, 2-16:1)  (cytoplasm)
   Genes: EPT1 or CPT1

279. cholinephosphotransferase (1-16:0, 2-18:1), ER membrane
   diglyceride (1-16:0, 2-18:1) + CDP-choline => H+ + CMP + phosphatidylcholine (1-16:0, 2-18:1)  (cytoplasm)
   Genes: EPT1 or CPT1

280. cholinephosphotransferase (1-16:1, 2-18:1), ER membrane
   diglyceride (1-16:1, 2-18:1) + CDP-choline => H+ + CMP + phosphatidylcholine (1-16:1, 2-18:1)  (cytoplasm)
   Genes: EPT1 or CPT1

281. cholinephosphotransferase (1-18:0, 2-18:1), ER membrane
   diglyceride (1-18:0, 2-18:1) + CDP-choline => H+ + CMP + phosphatidylcholine (1-18:0, 2-18:1)  (cytoplasm)
   Genes: EPT1 or CPT1

282. cholinephosphotransferase (1-18:1, 2-18:1), ER membrane
   diglyceride (1-18:1, 2-18:1) + CDP-choline => H+ + CMP + phosphatidylcholine (1-18:1, 2-18:1)  (cytoplasm)
   Genes: EPT1 or CPT1

283. CL synthase (1-16:0, 2-16:1, 3-16:0, 4-16:1), mitochondrial membrane
   CDP-diacylglycerol (1-16:0, 2-16:1) + phosphatidylglycerol (1-16:0, 2-16:1) => 2 H+ + CMP + cardiolipin (1-16:0, 2-16:1, 3-16:0, 4-16:1)  (cytoplasm)
   Genes: CRD1
   Note: model.S(1588,1240) curated (PR #222)

284. CL synthase (1-16:0, 2-16:1, 3-16:1, 4-16:1), mitochondrial membrane
   CDP-diacylglycerol (1-16:0, 2-16:1) + phosphatidylglycerol (1-16:1, 2-16:1) => 2 H+ + CMP + cardiolipin (1-16:0, 2-16:1, 3-16:1, 4-16:1)  (cytoplasm)
   Genes: CRD1
   Note: model.S(1588,1241) curated (PR #222)

285. CL synthase (1-16:0, 2-16:1, 3-18:0, 4-16:1), mitochondrial membrane
   CDP-diacylglycerol (1-16:0, 2-16:1) + phosphatidylglycerol (1-18:0, 2-16:1) => 2 H+ + CMP + cardiolipin (1-16:0, 2-16:1, 3-18:0, 4-16:1)  (cytoplasm)
   Genes: CRD1
   Note: model.S(1588,1242) curated (PR #222)

286. CL synthase (1-16:0, 2-16:1, 3-18:1, 4-16:1), mitochondrial membrane
   CDP-diacylglycerol (1-16:0, 2-16:1) + phosphatidylglycerol (1-18:1, 2-16:1) => 2 H+ + CMP + cardiolipin (1-16:0, 2-16:1, 3-18:1, 4-16:1)  (cytoplasm)
   Genes: CRD1
   Note: model.S(1588,1243) curated (PR #222)

287. CL synthase (1-16:0, 2-16:1, 3-16:0, 4-18:1), mitochondrial membrane
   CDP-diacylglycerol (1-16:0, 2-16:1) + phosphatidylglycerol (1-16:0, 2-18:1) => 2 H+ + CMP + cardiolipin (1-16:0, 2-16:1, 3-16:0, 4-18:1)  (cytoplasm)
   Genes: CRD1
   Note: model.S(1588,1244) curated (PR #222)

288. CL synthase (1-16:0, 2-16:1, 3-16:1, 4-18:1), mitochondrial membrane
   CDP-diacylglycerol (1-16:0, 2-16:1) + phosphatidylglycerol (1-16:1, 2-18:1) => 2 H+ + CMP + cardiolipin (1-16:0, 2-16:1, 3-16:1, 4-18:1)  (cytoplasm)
   Genes: CRD1
   Note: model.S(1588,1245) curated (PR #222)

289. CL synthase (1-16:1, 2-16:1, 3-16:0, 4-16:1), mitochondrial membrane
   CDP-diacylglycerol (1-16:1, 2-16:1) + phosphatidylglycerol (1-16:0, 2-16:1) => 2 H+ + CMP + cardiolipin (1-16:1, 2-16:1, 3-16:0, 4-16:1)  (cytoplasm)
   Genes: CRD1
   Note: model.S(1588,1246) curated (PR #222)

290. CL synthase (1-16:1, 2-16:1, 3-16:1, 4-16:1), mitochondrial membrane
   CDP-diacylglycerol (1-16:1, 2-16:1) + phosphatidylglycerol (1-16:1, 2-16:1) => 2 H+ + CMP + cardiolipin (1-16:1, 2-16:1, 3-16:1, 4-16:1)  (cytoplasm)
   Genes: CRD1
   Note: model.S(1588,1247) curated (PR #222)

291. CL synthase (1-16:1, 2-16:1, 3-18:0, 4-16:1), mitochondrial membrane
   CDP-diacylglycerol (1-16:1, 2-16:1) + phosphatidylglycerol (1-18:0, 2-16:1) => 2 H+ + CMP + cardiolipin (1-16:1, 2-16:1, 3-18:0, 4-16:1)  (cytoplasm)
   Genes: CRD1
   Note: model.S(1588,1248) curated (PR #222)

292. CL synthase (1-16:1, 2-16:1, 3-18:1, 4-16:1), mitochondrial membrane
   CDP-diacylglycerol (1-16:1, 2-16:1) + phosphatidylglycerol (1-18:1, 2-16:1) => 2 H+ + CMP + cardiolipin (1-16:1, 2-16:1, 3-18:1, 4-16:1)  (cytoplasm)
   Genes: CRD1
   Note: model.S(1588,1249) curated (PR #222)

293. CL synthase (1-16:1, 2-16:1, 3-16:0, 4-18:1), mitochondrial membrane
   CDP-diacylglycerol (1-16:1, 2-16:1) + phosphatidylglycerol (1-16:0, 2-18:1) => 2 H+ + CMP + cardiolipin (1-16:1, 2-16:1, 3-16:0, 4-18:1)  (cytoplasm)
   Genes: CRD1
   Note: model.S(1588,1250) curated (PR #222)

294. CL synthase (1-16:1, 2-16:1, 3-16:1, 4-18:1), mitochondrial membrane
   CDP-diacylglycerol (1-16:1, 2-16:1) + phosphatidylglycerol (1-16:1, 2-18:1) => 2 H+ + CMP + cardiolipin (1-16:1, 2-16:1, 3-16:1, 4-18:1)  (cytoplasm)
   Genes: CRD1
   Note: model.S(1588,1251) curated (PR #222)

295. CL synthase (1-18:0, 2-16:1, 3-16:0, 4-16:1), mitochondrial membrane
   CDP-diacylglycerol (1-18:0, 2-16:1) + phosphatidylglycerol (1-16:0, 2-16:1) => 2 H+ + CMP + cardiolipin (1-18:0, 2-16:1, 3-16:0, 4-16:1)  (cytoplasm)
   Genes: CRD1
   Note: model.S(1588,1252) curated (PR #222)

296. CL synthase (1-18:0, 2-16:1, 3-16:1, 4-16:1), mitochondrial membrane
   CDP-diacylglycerol (1-18:0, 2-16:1) + phosphatidylglycerol (1-16:1, 2-16:1) => 2 H+ + CMP + cardiolipin (1-18:0, 2-16:1, 3-16:1, 4-16:1)  (cytoplasm)
   Genes: CRD1
   Note: model.S(1588,1253) curated (PR #222)

297. CL synthase (1-18:0, 2-16:1, 3-18:0, 4-16:1), mitochondrial membrane
   CDP-diacylglycerol (1-18:0, 2-16:1) + phosphatidylglycerol (1-18:0, 2-16:1) => 2 H+ + CMP + cardiolipin (1-18:0, 2-16:1, 3-18:0, 4-16:1)  (cytoplasm)
   Genes: CRD1
   Note: model.S(1588,1254) curated (PR #222)

298. CL synthase (1-18:0, 2-16:1, 3-18:1, 4-16:1), mitochondrial membrane
   CDP-diacylglycerol (1-18:0, 2-16:1) + phosphatidylglycerol (1-18:1, 2-16:1) => 2 H+ + CMP + cardiolipin (1-18:0, 2-16:1, 3-18:1, 4-16:1)  (cytoplasm)
   Genes: CRD1
   Note: model.S(1588,1255) curated (PR #222)

299. CL synthase (1-18:0, 2-16:1, 3-16:0, 4-18:1), mitochondrial membrane
   CDP-diacylglycerol (1-18:0, 2-16:1) + phosphatidylglycerol (1-16:0, 2-18:1) => 2 H+ + CMP + cardiolipin (1-18:0, 2-16:1, 3-16:0, 4-18:1)  (cytoplasm)
   Genes: CRD1
   Note: model.S(1588,1256) curated (PR #222)

300. CL synthase (1-18:0, 2-16:1, 3-16:1, 4-18:1), mitochondrial membrane
   CDP-diacylglycerol (1-18:0, 2-16:1) + phosphatidylglycerol (1-16:1, 2-18:1) => 2 H+ + CMP + cardiolipin (1-18:0, 2-16:1, 3-16:1, 4-18:1)  (cytoplasm)
   Genes: CRD1
   Note: model.S(1588,1257) curated (PR #222)

301. CL synthase (1-18:1, 2-16:1, 3-16:0, 4-16:1), mitochondrial membrane
   CDP-diacylglycerol (1-18:1, 2-16:1) + phosphatidylglycerol (1-16:0, 2-16:1) => 2 H+ + CMP + cardiolipin (1-18:1, 2-16:1, 3-16:0, 4-16:1)  (cytoplasm)
   Genes: CRD1
   Note: model.S(1588,1258) curated (PR #222)

302. CL synthase (1-18:1, 2-16:1, 3-16:1, 4-16:1), mitochondrial membrane
   CDP-diacylglycerol (1-18:1, 2-16:1) + phosphatidylglycerol (1-16:1, 2-16:1) => 2 H+ + CMP + cardiolipin (1-18:1, 2-16:1, 3-16:1, 4-16:1)  (cytoplasm)
   Genes: CRD1
   Note: model.S(1588,1259) curated (PR #222)

303. CL synthase (1-18:1, 2-16:1, 3-18:0, 4-16:1), mitochondrial membrane
   CDP-diacylglycerol (1-18:1, 2-16:1) + phosphatidylglycerol (1-18:0, 2-16:1) => 2 H+ + CMP + cardiolipin (1-18:1, 2-16:1, 3-18:0, 4-16:1)  (cytoplasm)
   Genes: CRD1
   Note: model.S(1588,1260) curated (PR #222)

304. CL synthase (1-18:1, 2-16:1, 3-18:1, 4-16:1), mitochondrial membrane
   CDP-diacylglycerol (1-18:1, 2-16:1) + phosphatidylglycerol (1-18:1, 2-16:1) => 2 H+ + CMP + cardiolipin (1-18:1, 2-16:1, 3-18:1, 4-16:1)  (cytoplasm)
   Genes: CRD1
   Note: model.S(1588,1261) curated (PR #222)

305. CL synthase (1-18:1, 2-16:1, 3-16:0, 4-18:1), mitochondrial membrane
   CDP-diacylglycerol (1-18:1, 2-16:1) + phosphatidylglycerol (1-16:0, 2-18:1) => 2 H+ + CMP + cardiolipin (1-18:1, 2-16:1, 3-16:0, 4-18:1)  (cytoplasm)
   Genes: CRD1
   Note: model.S(1588,1262) curated (PR #222)

306. CL synthase (1-18:1, 2-16:1, 3-16:1, 4-18:1), mitochondrial membrane
   CDP-diacylglycerol (1-18:1, 2-16:1) + phosphatidylglycerol (1-16:1, 2-18:1) => 2 H+ + CMP + cardiolipin (1-18:1, 2-16:1, 3-16:1, 4-18:1)  (cytoplasm)
   Genes: CRD1
   Note: model.S(1588,1263) curated (PR #222)

307. CL synthase (1-16:1, 2-18:1, 3-16:0, 4-16:1), mitochondrial membrane
   CDP-diacylglycerol (1-16:1, 2-18:1) + phosphatidylglycerol (1-16:0, 2-16:1) => 2 H+ + CMP + cardiolipin (1-16:1, 2-18:1, 3-16:0, 4-16:1)  (cytoplasm)
   Genes: CRD1
   Note: model.S(1588,1270) curated (PR #222)

308. CL synthase (1-16:1, 2-18:1, 3-16:1, 4-16:1), mitochondrial membrane
   CDP-diacylglycerol (1-16:1, 2-18:1) + phosphatidylglycerol (1-16:1, 2-16:1) => 2 H+ + CMP + cardiolipin (1-16:1, 2-18:1, 3-16:1, 4-16:1)  (cytoplasm)
   Genes: CRD1
   Note: model.S(1588,1271) curated (PR #222)

309. CL synthase (1-16:1, 2-18:1, 3-18:0, 4-16:1), mitochondrial membrane
   CDP-diacylglycerol (1-16:1, 2-18:1) + phosphatidylglycerol (1-18:0, 2-16:1) => 2 H+ + CMP + cardiolipin (1-16:1, 2-18:1, 3-18:0, 4-16:1)  (cytoplasm)
   Genes: CRD1
   Note: model.S(1588,1272) curated (PR #222)

310. CL synthase (1-16:1, 2-18:1, 3-18:1, 4-16:1), mitochondrial membrane
   CDP-diacylglycerol (1-16:1, 2-18:1) + phosphatidylglycerol (1-18:1, 2-16:1) => 2 H+ + CMP + cardiolipin (1-16:1, 2-18:1, 3-18:1, 4-16:1)  (cytoplasm)
   Genes: CRD1
   Note: model.S(1588,1273) curated (PR #222)

311. CL synthase (1-16:1, 2-18:1, 3-16:0, 4-18:1), mitochondrial membrane
   CDP-diacylglycerol (1-16:1, 2-18:1) + phosphatidylglycerol (1-16:0, 2-18:1) => 2 H+ + CMP + cardiolipin (1-16:1, 2-18:1, 3-16:0, 4-18:1)  (cytoplasm)
   Genes: CRD1
   Note: model.S(1588,1274) curated (PR #222)

312. CL synthase (1-16:1, 2-18:1, 3-16:1, 4-18:1), mitochondrial membrane
   CDP-diacylglycerol (1-16:1, 2-18:1) + phosphatidylglycerol (1-16:1, 2-18:1) => 2 H+ + CMP + cardiolipin (1-16:1, 2-18:1, 3-16:1, 4-18:1)  (cytoplasm)
   Genes: CRD1
   Note: model.S(1588,1275) curated (PR #222)

313. PC phospholipase B (1-16:0, 2-16:1), cell envelope
   phosphatidylcholine (1-16:0, 2-16:1) + H2O => H+ + 1-acylglycerophosphocholine (16:0) + palmitoleate  (cytoplasm)
   Genes: PLB1

314. LPC phospholipase B (16:0), cell envelope
   H2O + 1-acylglycerophosphocholine (16:0) => H+ + sn-glycero-3-phosphocholine + palmitate  (cytoplasm)
   Genes: PLB1

315. PC phospholipase B (1-16:1, 2-16:1), cell envelope
   H2O + phosphatidylcholine (1-16:1, 2-16:1) => H+ + palmitoleate + 1-acylglycerophosphocholine (16:1)  (cytoplasm)
   Genes: PLB1

316. LPC phospholipase B (16:1), cell envelope
   H2O + 1-acylglycerophosphocholine (16:1) => H+ + sn-glycero-3-phosphocholine + palmitoleate  (cytoplasm)
   Genes: PLB1

317. PC phospholipase B (1-18:0, 2-16:1), cell envelope
   H2O + phosphatidylcholine (1-18:0, 2-16:1) => H+ + palmitoleate + 1-acylglycerophosphocholine (18:0)  (cytoplasm)
   Genes: PLB1

318. LPC phospholipase B (18:0), cell envelope
   H2O + 1-acylglycerophosphocholine (18:0) => H+ + sn-glycero-3-phosphocholine + stearate  (cytoplasm)
   Genes: PLB1

319. PC phospholipase B (1-18:1, 2-16:1), cell envelope
   H2O + phosphatidylcholine (1-18:1, 2-16:1) => H+ + palmitoleate + 1-acylglycerophosphocholine (18:1)  (cytoplasm)
   Genes: PLB1

320. LPC phospholipase B (18:1), cell envelope
   H2O + 1-acylglycerophosphocholine (18:1) => H+ + sn-glycero-3-phosphocholine + oleate  (cytoplasm)
   Genes: PLB1

321. PC phospholipase B (1-16:0, 2-18:1), cell envelope
   H2O + phosphatidylcholine (1-16:0, 2-18:1) => H+ + 1-acylglycerophosphocholine (16:0) + oleate  (cytoplasm)
   Genes: PLB1

322. PC phospholipase B (1-16:1, 2-18:1), cell envelope
   H2O + phosphatidylcholine (1-16:1, 2-18:1) => H+ + 1-acylglycerophosphocholine (16:1) + oleate  (cytoplasm)
   Genes: PLB1

323. PC phospholipase B (1-18:0, 2-18:1), cell envelope
   H2O + phosphatidylcholine (1-18:0, 2-18:1) => H+ + 1-acylglycerophosphocholine (18:0) + oleate  (cytoplasm)
   Genes: PLB1

324. PC phospholipase B (1-18:1, 2-18:1), cell envelope
   H2O + phosphatidylcholine (1-18:1, 2-18:1) => H+ + 1-acylglycerophosphocholine (18:1) + oleate  (cytoplasm)
   Genes: PLB1

325. PE phospholipase B (1-16:0, 2-16:1), cell envelope
   H2O + phosphatidylethanolamine (1-16:0, 2-16:1) => H+ + palmitoleate + 1-acylglycerophosphoethanolamine (16:0)  (cytoplasm)
   Genes: PLB2 or PLB1

326. LPE phospholipase B (16:0), cell envelope
   H2O + 1-acylglycerophosphoethanolamine (16:0) => H+ + palmitate + sn-glycero-3-phosphoethanolamine  (cytoplasm)
   Genes: PLB2 or PLB1

327. PE phospholipase B (1-16:1, 2-16:1), cell envelope
   H2O + phosphatidylethanolamine (1-16:1, 2-16:1) => H+ + palmitoleate + 1-acylglycerophosphoethanolamine (16:1)  (cytoplasm)
   Genes: PLB2 or PLB1

328. LPE phospholipase B (16:1), cell envelope
   H2O + 1-acylglycerophosphoethanolamine (16:1) => H+ + palmitoleate + sn-glycero-3-phosphoethanolamine  (cytoplasm)
   Genes: PLB2 or PLB1

329. PE phospholipase B (1-18:0, 2-16:1), cell envelope
   H2O + phosphatidylethanolamine (1-18:0, 2-16:1) => H+ + palmitoleate + 1-acylglycerophosphoethanolamine (18:0)  (cytoplasm)
   Genes: PLB2 or PLB1

330. LPE phospholipase B (18:0), cell envelope
   H2O + 1-acylglycerophosphoethanolamine (18:0) => H+ + stearate + sn-glycero-3-phosphoethanolamine  (cytoplasm)
   Genes: PLB2 or PLB1

331. PE phospholipase B (1-18:1, 2-16:1), cell envelope
   H2O + phosphatidylethanolamine (1-18:1, 2-16:1) => H+ + palmitoleate + 1-acylglycerophosphoethanolamine (18:1)  (cytoplasm)
   Genes: PLB2 or PLB1

332. LPE phospholipase B (18:1), cell envelope
   H2O + 1-acylglycerophosphoethanolamine (18:1) => H+ + oleate + sn-glycero-3-phosphoethanolamine  (cytoplasm)
   Genes: PLB2 or PLB1

333. PE phospholipase B (1-16:0, 2-18:1), cell envelope
   H2O + phosphatidylethanolamine (1-16:0, 2-18:1) => H+ + oleate + 1-acylglycerophosphoethanolamine (16:0)  (cytoplasm)
   Genes: PLB2 or PLB1

334. PE phospholipase B (1-16:1, 2-18:1), cell envelope
   H2O + phosphatidylethanolamine (1-16:1, 2-18:1) => H+ + oleate + 1-acylglycerophosphoethanolamine (16:1)  (cytoplasm)
   Genes: PLB2 or PLB1

335. PE phospholipase B (1-18:0, 2-18:1), cell envelope
   H2O + phosphatidylethanolamine (1-18:0, 2-18:1) => H+ + oleate + 1-acylglycerophosphoethanolamine (18:0)  (cytoplasm)
   Genes: PLB2 or PLB1

336. PE phospholipase B (1-18:1, 2-18:1), cell envelope
   H2O + phosphatidylethanolamine (1-18:1, 2-18:1) => H+ + oleate + 1-acylglycerophosphoethanolamine (18:1)  (cytoplasm)
   Genes: PLB2 or PLB1

337. PS phospholipase B (1-16:0, 2-16:1), cell envelope
   H2O + phosphatidyl-L-serine (1-16:0, 2-16:1) => H+ + palmitoleate + 1-acylglycerophosphoserine (16:0)  (cytoplasm)
   Genes: PLB2 or PLB3

338. LPS phospholipase B (16:0), cell envelope
   H2O + 1-acylglycerophosphoserine (16:0) => H+ + palmitate + sn-glycero-3-phosphoserine  (cytoplasm)
   Genes: PLB2 or PLB3

339. PS phospholipase B (1-16:1, 2-16:1), cell envelope
   H2O + phosphatidyl-L-serine (1-16:1, 2-16:1) => H+ + palmitoleate + 1-acylglycerophosphoserine (16:1)  (cytoplasm)
   Genes: PLB2 or PLB3

340. LPS phospholipase B (16:1), cell envelope
   H2O + 1-acylglycerophosphoserine (16:1) => H+ + palmitoleate + sn-glycero-3-phosphoserine  (cytoplasm)
   Genes: PLB2 or PLB3

341. PS phospholipase B (1-18:0, 2-16:1), cell envelope
   H2O + phosphatidyl-L-serine (1-18:0, 2-16:1) => H+ + palmitoleate + 1-acylglycerophosphoserine (18:0)  (cytoplasm)
   Genes: PLB2 or PLB3

342. LPS phospholipase B (18:0), cell envelope
   H2O + 1-acylglycerophosphoserine (18:0) => H+ + stearate + sn-glycero-3-phosphoserine  (cytoplasm)
   Genes: PLB2 or PLB3

343. PS phospholipase B (1-18:1, 2-16:1), cell envelope
   H2O + phosphatidyl-L-serine (1-18:1, 2-16:1) => H+ + palmitoleate + 1-acylglycerophosphoserine (18:1)  (cytoplasm)
   Genes: PLB2 or PLB3

344. LPS phospholipase B (18:1), cell envelope
   H2O + 1-acylglycerophosphoserine (18:1) => H+ + oleate + sn-glycero-3-phosphoserine  (cytoplasm)
   Genes: PLB2 or PLB3

345. PS phospholipase B (1-16:0, 2-18:1), cell envelope
   H2O + phosphatidyl-L-serine (1-16:0, 2-18:1) => H+ + oleate + 1-acylglycerophosphoserine (16:0)  (cytoplasm)
   Genes: PLB2 or PLB3

346. PS phospholipase B (1-16:1, 2-18:1), cell envelope
   H2O + phosphatidyl-L-serine (1-16:1, 2-18:1) => H+ + oleate + 1-acylglycerophosphoserine (16:1)  (cytoplasm)
   Genes: PLB2 or PLB3

347. PS phospholipase B (1-18:0, 2-18:1), cell envelope
   H2O + phosphatidyl-L-serine (1-18:0, 2-18:1) => H+ + oleate + 1-acylglycerophosphoserine (18:0)  (cytoplasm)
   Genes: PLB2 or PLB3

348. PS phospholipase B (1-18:1, 2-18:1), cell envelope
   H2O + phosphatidyl-L-serine (1-18:1, 2-18:1) => H+ + oleate + 1-acylglycerophosphoserine (18:1)  (cytoplasm)
   Genes: PLB2 or PLB3

349. PI phospholipase B (1-16:0, 2-16:1), cell envelope
   1-phosphatidyl-1D-myo-inositol (1-16:0, 2-16:1) + H2O => H+ + palmitoleate + 1-acylglycerophosphoinositol (16:0)  (cytoplasm)
   Genes: PLB3

350. LPI phospholipase B (16:0), cell envelope
   H2O + 1-acylglycerophosphoinositol (16:0) => 2 H+ + palmitate + 1-(sn-glycero-3-phospho)-1D-myo-inositol  (cytoplasm)
   Genes: PLB3
   Note: model.S(600,1752) curated (PR #222)

351. PI phospholipase B (1-16:1, 2-16:1), cell envelope
   1-phosphatidyl-1D-myo-inositol (1-16:1, 2-16:1) + H2O => H+ + palmitoleate + 1-acylglycerophosphoinositol (16:1)  (cytoplasm)
   Genes: PLB3

352. LPI phospholipase B (16:1), cell envelope
   H2O + 1-acylglycerophosphoinositol (16:1) => 2 H+ + palmitoleate + 1-(sn-glycero-3-phospho)-1D-myo-inositol  (cytoplasm)
   Genes: PLB3
   Note: model.S(600,1753) curated (PR #222)

353. PI phospholipase B (1-18:0, 2-16:1), cell envelope
   1-phosphatidyl-1D-myo-inositol (1-18:0, 2-16:1) + H2O => H+ + palmitoleate + 1-acylglycerophosphoinositol (18:0)  (cytoplasm)
   Genes: PLB3

354. LPI phospholipase B (18:0), cell envelope
   H2O + 1-acylglycerophosphoinositol (18:0) => 2 H+ + stearate + 1-(sn-glycero-3-phospho)-1D-myo-inositol  (cytoplasm)
   Genes: PLB3
   Note: model.S(600,1754) curated (PR #222)

355. PI phospholipase B (1-18:1, 2-16:1), cell envelope
   1-phosphatidyl-1D-myo-inositol (1-18:1, 2-16:1) + H2O => H+ + palmitoleate + 1-acylglycerophosphoinositol (18:1)  (cytoplasm)
   Genes: PLB3

356. LPI phospholipase B (18:1), cell envelope
   H2O + 1-acylglycerophosphoinositol (18:1) => 2 H+ + oleate + 1-(sn-glycero-3-phospho)-1D-myo-inositol  (cytoplasm)
   Genes: PLB3
   Note: model.S(600,1755) curated (PR #222)

357. PI phospholipase B (1-16:0, 2-18:1), cell envelope
   1-phosphatidyl-1D-myo-inositol (1-16:0, 2-18:1) + H2O => H+ + oleate + 1-acylglycerophosphoinositol (16:0)  (cytoplasm)
   Genes: PLB3

358. PI phospholipase B (1-16:1, 2-18:1), cell envelope
   1-phosphatidyl-1D-myo-inositol (1-16:1, 2-18:1) + H2O => H+ + oleate + 1-acylglycerophosphoinositol (16:1)  (cytoplasm)
   Genes: PLB3

359. PI phospholipase B (1-18:0, 2-18:1), cell envelope
   1-phosphatidyl-1D-myo-inositol (1-18:0, 2-18:1) + H2O => H+ + oleate + 1-acylglycerophosphoinositol (18:0)  (cytoplasm)
   Genes: PLB3

360. PI phospholipase B (1-18:1, 2-18:1), cell envelope
   1-phosphatidyl-1D-myo-inositol (1-18:1, 2-18:1) + H2O => H+ + oleate + 1-acylglycerophosphoinositol (18:1)  (cytoplasm)
   Genes: PLB3

361. PG phospholipase C (1-16:0, 2-16:1), mitochondrial membrane
   H2O + phosphatidylglycerol (1-16:0, 2-16:1) => 2 H+ + glycerol 3-phosphate + diglyceride (1-16:0, 2-16:1)  (cytoplasm)
   Genes: PGC1
   Note: model.S(1588,1772) curated (PR #222)

362. PG phospholipase C (1-16:1, 2-16:1), mitochondrial membrane
   H2O + phosphatidylglycerol (1-16:1, 2-16:1) => 2 H+ + glycerol 3-phosphate + diglyceride (1-16:1, 2-16:1)  (cytoplasm)
   Genes: PGC1
   Note: model.S(1588,1773) curated (PR #222)

363. PG phospholipase C (1-18:0, 2-16:1), mitochondrial membrane
   H2O + phosphatidylglycerol (1-18:0, 2-16:1) => 2 H+ + glycerol 3-phosphate + diglyceride (1-18:0, 2-16:1)  (cytoplasm)
   Genes: PGC1
   Note: model.S(1588,1774) curated (PR #222)

364. PG phospholipase C (1-18:1, 2-16:1), mitochondrial membrane
   H2O + phosphatidylglycerol (1-18:1, 2-16:1) => 2 H+ + glycerol 3-phosphate + diglyceride (1-18:1, 2-16:1)  (cytoplasm)
   Genes: PGC1
   Note: model.S(1588,1775) curated (PR #222)

365. PG phospholipase C (1-16:0, 2-18:1), mitochondrial membrane
   H2O + phosphatidylglycerol (1-16:0, 2-18:1) => 2 H+ + glycerol 3-phosphate + diglyceride (1-16:0, 2-18:1)  (cytoplasm)
   Genes: PGC1
   Note: model.S(1588,1776) curated (PR #222)

366. PG phospholipase C (1-16:1, 2-18:1), mitochondrial membrane
   H2O + phosphatidylglycerol (1-16:1, 2-18:1) => 2 H+ + glycerol 3-phosphate + diglyceride (1-16:1, 2-18:1)  (cytoplasm)
   Genes: PGC1
   Note: model.S(1588,1777) curated (PR #222)

367. PC phospholipase D (1-16:1, 2-18:1), cell envelope
   H+ + H2O + phosphatidylcholine (1-16:1, 2-18:1) => choline + phosphatidate (1-16:1, 2-18:1)  (cytoplasm)
   Genes: SPO14
   Note: model.S(600,1783) curated (PR #222)

368. PC phospholipase D (1-18:0, 2-18:1), cell envelope
   H+ + H2O + phosphatidylcholine (1-18:0, 2-18:1) => choline + phosphatidate (1-18:0, 2-18:1)  (cytoplasm)
   Genes: SPO14
   Note: model.S(600,1784) curated (PR #222)